BiGGr 562_54943: Reactions with no subsystem (part 2 of 5)
Organism: Escherichia coli (genome 562.54943)
579 reactions and 265 genes.

116. Glutaredoxin reductase (__Ecoli_panGEMs__GRXR)
   Glutaredoxin (oxidized) + 2 glutathionate(1-) => Glutaredoxin (reduced) + glutathione disulfide(2-)  (cytosol)
   Genes: PLFGEGPH_00962 or PLFGEGPH_03526 or PLFGEGPH_01563 or PLFGEGPH_00747

117. Ribonucleoside-diphosphate reductase (CDP) (glutaredoxin) (__Ecoli_panGEMs__RNDR3b)
   CDP(3-) + Glutaredoxin (reduced) => dCDP(3-) + Glutaredoxin (oxidized) + H2O  (cytosol)
   Genes: (PLFGEGPH_00747 and PLFGEGPH_02589 and PLFGEGPH_02590) or (PLFGEGPH_02589 and PLFGEGPH_02590 and PLFGEGPH_03526) or (PLFGEGPH_02589 and PLFGEGPH_02590 and PLFGEGPH_00962) or (PLFGEGPH_02589 and PLFGEGPH_02590 and PLFGEGPH_01563)

118. Ribonucleoside-diphosphate reductase (UDP) (glutaredoxin) (__Ecoli_panGEMs__RNDR4b)
   Glutaredoxin (reduced) + UDP(3-) => dUDP(3-) + Glutaredoxin (oxidized) + H2O  (cytosol)
   Genes: (PLFGEGPH_00747 and PLFGEGPH_02589 and PLFGEGPH_02590) or (PLFGEGPH_02589 and PLFGEGPH_02590 and PLFGEGPH_03526) or (PLFGEGPH_02589 and PLFGEGPH_02590 and PLFGEGPH_01563) or (PLFGEGPH_02589 and PLFGEGPH_02590 and PLFGEGPH_00962)

119. Phosphoadenylyl-sulfate reductase (glutaredoxin) (__Ecoli_panGEMs__PAPSR2)
   Glutaredoxin (reduced) + 3'-phosphonato-5'-adenylyl sulfate(4-) => Glutaredoxin (oxidized) + 2 hydron + adenosine 3',5'-bismonophosphate(4-) + sulfite  (cytosol)
   Genes: (PLFGEGPH_03526 and PLFGEGPH_02678) or (PLFGEGPH_00747 and PLFGEGPH_02678) or (PLFGEGPH_00962 and PLFGEGPH_02678) or (PLFGEGPH_01563 and PLFGEGPH_02678)

120. CDP-diacylglycerol synthetase (n-C18:1) (__Ecoli_panGEMs__DASYN181)
   CTP(4-) + hydron + 1,2-dioctadec-11-enoyl-sn-glycerol 3-phosphate => CDP-1,2-dioctadec-11-enoylglycerol + diphosphate(3-)  (cytosol)
   Genes: PLFGEGPH_00168

121. CDP-Diacylglycerol pyrophostatase (n-C18:1) (__Ecoli_panGEMs__CDAPPA181)
   CDP-1,2-dioctadec-11-enoylglycerol + H2O => cytidine 5'-monophosphate(2-) + 2 hydron + 1,2-dioctadec-11-enoyl-sn-glycerol 3-phosphate  (cytosol)
   Genes: PLFGEGPH_03836

122. Phosphatidate phosphatase (n-C18:1) (__Ecoli_panGEMs__PAPA181)
   H2O + 1,2-dioctadec-11-enoyl-sn-glycerol 3-phosphate => 1,2-di-[(11Z)-octadecenoyl]glycerol + phosphate  (cytosol)
   Genes: PLFGEGPH_01183

123. Diacylglycerol kinase (n-C18:1) (__Ecoli_panGEMs__DAGK181)
   1,2-di-[(11Z)-octadecenoyl]glycerol + ATP(4-) => ADP(3-) + hydron + 1,2-dioctadec-11-enoyl-sn-glycerol 3-phosphate  (cytosol)
   Genes: PLFGEGPH_03963

124. Enoyl-[acyl-carrier-protein] reductase (NADH) (n-C14:1) (__Ecoli_panGEMs__EAR141x)
   hydron + NADH(2-) + Trans-3-cis-7-myristoleoyl-[acyl-carrier protein] => NAD(1-) + Cis-tetradec-7-enoyl-[acyl-carrier protein] (n-C14:1)  (cytosol)
   Genes: PLFGEGPH_01194

125. Fatty-acyl-ACP hydrolase (__Ecoli_panGEMs__FA141ACPHi)
   H2O + Cis-tetradec-7-enoyl-[acyl-carrier protein] (n-C14:1) => Acyl carrier protein + hydron + myristoleate  (cytosol)
   Genes: PLFGEGPH_00301

126. Enoyl-[acyl-carrier-protein] reductase (NADPH) (n-C18:1) (__Ecoli_panGEMs__EAR181y)
   hydron + NADPH(4-) + Trans-3-cis-11-vacceoyl-[acyl-carrier protein] => NADP(3-) + Cis-octadec-11-enoyl-[acyl-carrier protein] (n-C18:1)  (cytosol)
   Genes: PLFGEGPH_01194

127. 3-oxoacyl-[acyl-carrier-protein] reductase (n-C14:0) (__Ecoli_panGEMs__3OAR140)
   3-Oxotetradecanoyl-[acyl-carrier protein] + hydron + NADPH(4-) <=> (R)-3-Hydroxytetradecanoyl-[acyl-carrier protein] + NADP(3-)  (cytosol)
   Genes: PLFGEGPH_00990

128. UDP-3-O-(3-hydroxymyristoyl)glucosamine acyltransferase (__Ecoli_panGEMs__U23GAAT)
   (R)-3-Hydroxytetradecanoyl-[acyl-carrier protein] + UDP-3-O-[(3R)-3-hydroxytetradecanoyl]-alpha-D-glucosamine(1-) => Acyl carrier protein + hydron + UDP-2,3-bis(3-hydroxytetradecanoyl)glucosamine  (cytosol)
   Genes: PLFGEGPH_00172

129. UDP-sugar hydrolase (__Ecoli_panGEMs__USHD)
   H2O + UDP-2,3-bis(3-hydroxytetradecanoyl)glucosamine => 2 hydron + lipid X(2-) + uridine 5'-monophosphate(2-)  (cytosol)
   Genes: PLFGEGPH_00418

130. CDP-diacylglycerol synthetase (n-C14:0) (__Ecoli_panGEMs__DASYN140)
   CTP(4-) + hydron + 1,2-dimyrsitoylphosphatidate(2-) => CDP-1,2-ditetradecanoylglycerol + diphosphate(3-)  (cytosol)
   Genes: PLFGEGPH_00168

131. Phosphatidylserine syntase (n-C14:0) (__Ecoli_panGEMs__PSSA140)
   CDP-1,2-ditetradecanoylglycerol + L-serine => cytidine 5'-monophosphate(2-) + hydron + Phosphatidylserine (ditetradecanoyl, n-C14:0)  (cytosol)
   Genes: PLFGEGPH_02506

132. Phosphatidylserine decarboxylase (n-C14:0) (__Ecoli_panGEMs__PSD140)
   hydron + Phosphatidylserine (ditetradecanoyl, n-C14:0) => CO2 + Phosphatidylethanolamine (ditetradecanoyl, n-C14:0)  (cytosol)
   Genes: PLFGEGPH_04087

133. CDP-diacylglycerol synthetase (n-C18:0) (__Ecoli_panGEMs__DASYN180)
   CTP(4-) + hydron + 1,2-dioctadecanoyl-sn-glycerol 3-phosphate => CDP-1,2-dioctadecanoylglycerol + diphosphate(3-)  (cytosol)
   Genes: PLFGEGPH_00168

134. Phosphatidylglycerol synthase (n-C18:0) (__Ecoli_panGEMs__PGSA180)
   CDP-1,2-dioctadecanoylglycerol + sn-glycerol 3-phosphate(2-) => cytidine 5'-monophosphate(2-) + hydron + Phosphatidylglycerophosphate (dioctadecanoyl, n-C18:0)  (cytosol)
   Genes: PLFGEGPH_01824

135. Phosphatidylglycerol phosphate phosphatase (n-C18:0) (__Ecoli_panGEMs__PGPP180)
   H2O + Phosphatidylglycerophosphate (dioctadecanoyl, n-C18:0) => Phosphatidylglycerol (dioctadecanoyl, n-C18:0) + phosphate  (cytosol)
   Genes: PLFGEGPH_00315 or PLFGEGPH_01183

136. Lysophospholipase L2 (acyltransferase, 2-acyl-glycerophosphoglycerol, n-C18:0) (__Ecoli_panGEMs__LPLIPAL2ATG180)
   2-Acyl-sn-glycero-3-phosphoglycerol (n-C18:0) + Phosphatidylglycerol (dioctadecanoyl, n-C18:0) => Acyl phosphatidylglycerol (n-C18:0) + sn-glycero-3-phosphoglycerol(1-)  (cytosol)
   Genes: PLFGEGPH_03741

137. Lysophospholipase L2 (acyltransferase, 2-acyl-glycerophosphoethanolamine, n-C18:0) (__Ecoli_panGEMs__LPLIPAL2ATE180)
   2-octadecanoyl-sn-glycero-3-phosphoethanolamine + Phosphatidylglycerol (dioctadecanoyl, n-C18:0) => Acyl phosphatidylglycerol (n-C18:0) + glycerophosphatidylethanolamine  (cytosol)
   Genes: PLFGEGPH_03741

138. CDP-diacylglycerol synthetase (n-C14:1) (__Ecoli_panGEMs__DASYN141)
   CTP(4-) + hydron + 1,2-ditetradec-7-enoyl-sn-glycerol 3-phosphate => CDP-1,2-ditetradec-7-enoylglycerol + diphosphate(3-)  (cytosol)
   Genes: PLFGEGPH_00168

139. CDP-Diacylglycerol pyrophostatase (n-C14:1) (__Ecoli_panGEMs__CDAPPA141)
   CDP-1,2-ditetradec-7-enoylglycerol + H2O => cytidine 5'-monophosphate(2-) + 2 hydron + 1,2-ditetradec-7-enoyl-sn-glycerol 3-phosphate  (cytosol)
   Genes: PLFGEGPH_03836

140. Phosphatidate phosphatase (n-C14:1) (__Ecoli_panGEMs__PAPA141)
   H2O + 1,2-ditetradec-7-enoyl-sn-glycerol 3-phosphate => 1,2-di-(7Z-tetradecenoyl)-sn-glycerol + phosphate  (cytosol)
   Genes: PLFGEGPH_01183

141. Diacylglycerol kinase (n-C14:1) (__Ecoli_panGEMs__DAGK141)
   1,2-di-(7Z-tetradecenoyl)-sn-glycerol + ATP(4-) => ADP(3-) + hydron + 1,2-ditetradec-7-enoyl-sn-glycerol 3-phosphate  (cytosol)
   Genes: PLFGEGPH_03963

142. Enoyl-[acyl-carrier-protein] reductase (NADH) (n-C18:0) (__Ecoli_panGEMs__EAR180x)
   hydron + NADH(2-) + Trans-octadec-2-enoyl-[acyl-carrier protein] => NAD(1-) + Octadecanoyl-ACP (n-C18:0ACP)  (cytosol)
   Genes: PLFGEGPH_01194

143. Acyl-(acyl carrier protein):phosphate acyltransferase (C18:0) (__Ecoli_panGEMs__ACPPAT180)
   hydron + Octadecanoyl-ACP (n-C18:0ACP) + phosphate => Acyl carrier protein + Octadecanoyl-phosphate (n-C18:0)  (cytosol)
   Genes: PLFGEGPH_00991 and PLFGEGPH_00987

144. Acyl-phosphate:glycerol-3-phosphate acyltransferase (C18:0) (__Ecoli_panGEMs__APG3PAT180)
   sn-glycerol 3-phosphate(2-) + Octadecanoyl-phosphate (n-C18:0) => 1-stearoyl-sn-glycero-3-phosphate(2-) + hydron + phosphate  (cytosol)
   Genes: PLFGEGPH_02969

145. Enoyl-[acyl-carrier-protein] reductase (NADPH) (n-C18:0) (__Ecoli_panGEMs__EAR180y)
   hydron + NADPH(4-) + Trans-octadec-2-enoyl-[acyl-carrier protein] => NADP(3-) + Octadecanoyl-ACP (n-C18:0ACP)  (cytosol)
   Genes: PLFGEGPH_01194

146. 3-oxoacyl-[acyl-carrier-protein] reductase (n-C16:0) (__Ecoli_panGEMs__3OAR160)
   3-Oxohexadecanoyl-[acyl-carrier protein] + hydron + NADPH(4-) <=> R-3-hydroxypalmitoyl-[acyl-carrier protein] + NADP(3-)  (cytosol)
   Genes: PLFGEGPH_00990

147. 3-hydroxyacyl-[acyl-carrier-protein] dehydratase (n-C16:0) (__Ecoli_panGEMs__3HAD160)
   R-3-hydroxypalmitoyl-[acyl-carrier protein] => H2O + Trans-Hexadec-2-enoyl-[acyl-carrier protein]  (cytosol)
   Genes: PLFGEGPH_00852 or PLFGEGPH_00173

148. Enoyl-[acyl-carrier-protein] reductase (NADPH) (n-C16:0) (__Ecoli_panGEMs__EAR160y)
   hydron + NADPH(4-) + Trans-Hexadec-2-enoyl-[acyl-carrier protein] => NADP(3-) + Palmitoyl-ACP (n-C16:0ACP)  (cytosol)
   Genes: PLFGEGPH_01194

149. 3-oxoacyl-[acyl-carrier-protein] synthase (n-C18:0) (__Ecoli_panGEMs__3OAS180)
   hydron + Malonyl-[acyl-carrier protein] + Palmitoyl-ACP (n-C16:0ACP) => 3-Oxooctadecanoyl-[acyl-carrier protein] + Acyl carrier protein + CO2  (cytosol)
   Genes: PLFGEGPH_00992 or PLFGEGPH_02239

150. 3-oxoacyl-[acyl-carrier-protein] reductase (n-C18:0) (__Ecoli_panGEMs__3OAR180)
   3-Oxooctadecanoyl-[acyl-carrier protein] + hydron + NADPH(4-) <=> (R)-3-Hydroxyoctadecanoyl-[acyl-carrier protein] + NADP(3-)  (cytosol)
   Genes: PLFGEGPH_00990

151. 3-hydroxyacyl-[acyl-carrier-protein] dehydratase (n-C18:0) (__Ecoli_panGEMs__3HAD180)
   (R)-3-Hydroxyoctadecanoyl-[acyl-carrier protein] => H2O + Trans-octadec-2-enoyl-[acyl-carrier protein]  (cytosol)
   Genes: PLFGEGPH_00852 or PLFGEGPH_00173

152. Biomass reaction (__Ecoli_panGEMs__BIOMASS_Ec_iML1515_core_75p37M)
   0.000223 (6R)-10-formyltetrahydrofolate(2-) [cytosol] + 2.6e-05 di-mu-sulfido-diiron(2+) [cytosol] + 0.000223 3-(all-trans-octaprenyl)benzene-1,2-diol [cytosol] + 0.00026 tetra-mu3-sulfido-tetrairon(2+) [cytosol] + 0.513689 L-alanine [cytosol] + 0.000223 (S)-S-adenosyl-L-methionine [cytosol] + 0.295792 L-argininium(1+) [cytosol] + 0.241055 L-asparagine [cytosol] + 0.241055 L-aspartate(1-) [cytosol] + 75.5522 ATP(4-) [cytosol] + 2e-06 biotinate [cytosol] + 0.005205 calcium(2+) [cytosol] + 0.005205 chloride [cytosol] + 0.000576 coenzyme A(4-) [cytosol] + 2.5e-05 cobalt(2+) [cytosol] + 0.133508 CTP(4-) [cytosol] + 0.000709 copper(2+) [cytosol] + 0.09158 L-cysteine zwitterion [cytosol] + 0.026166 dATP(4-) [cytosol] + 0.027017 dCTP(4-) [cytosol] + 0.027017 dGTP(4-) [cytosol] + 0.026166 dTTP(4-) [cytosol] + 0.000223 FAD [cytosol] + 0.006715 iron(2+) [cytosol] + 0.007808 iron(3+) [cytosol] + 0.26316 L-glutamine [cytosol] + 0.26316 L-glutamate(1-) [cytosol] + 0.612638 glycine [cytosol] + 0.215096 GTP(4-) [cytosol] + 70.0288 H2O [cytosol] + 0.094738 L-histidine zwitterion [cytosol] + 0.290529 L-isoleucine zwitterion [cytosol] + 0.195193 potassium(1+) [cytosol] + 0.019456 (KDO)2-lipid IVA(6-) [extracellular space] + 0.450531 L-leucine zwitterion [cytosol] + 0.343161 L-lysinium(1+) [cytosol] + 0.153686 L-methionine [cytosol] + 0.008675 magnesium(2+) [cytosol] + 0.000223 (6R)-5,10-methylenetetrahydrofolate(2-) [cytosol] + 0.000691 manganese(2+) [cytosol] + 7e-06 molybdate [cytosol] + 0.013894 Two disacharide linked murein units, pentapeptide crosslinked tetrapeptide (A2pm->D-ala) (middle of chain) [periplasm] + 0.001831 NAD(1-) [cytosol] + 0.000447 NADP(3-) [cytosol] + 0.013013 ammonium [cytosol] + 0.000323 nickel(2+) [cytosol] + 0.063814 1,2-dihexadecanoyl-sn-glycero-3-phosphoethanolamine zwitterion [periplasm] + 0.075214 Phosphatidylethanolamine (dihexadec-9enoyl, n-C16:1) [periplasm] + 0.185265 L-phenylalanine zwitterion [cytosol] + 0.000223 ferroheme b(2-) [cytosol] + 0.221055 L-proline [cytosol] + 0.000223 pyridoxal 5'-phosphate(2-) [cytosol] + 0.000223 riboflavin [cytosol] + 0.215792 L-serine [cytosol] + 0.000223 siroheme(8-) [cytosol] + 0.004338 sulfate [cytosol] + 9.8e-05 succinyl-CoA(5-) [cytosol] + 0.000223 (6S)-5,6,7,8-tetrahydrofolate(2-) [cytosol] + 0.000223 thiamine(1+) diphosphate(3-) [cytosol] + 0.253687 L-threonine zwitterion [cytosol] + 0.056843 L-tryptophan zwitterion [cytosol] + 0.137896 L-tyrosine [cytosol] + 5.5e-05 ditrans,polycis-undecaprenyl diphosphate(3-) [cytosol] + 0.144104 UTP(4-) [cytosol] + 0.423162 L-valine zwitterion [cytosol] + 0.000341 zinc(2+) [cytosol] => 75.3772 ADP(3-) [cytosol] + 75.3772 hydron [cytosol] + 75.3732 phosphate [cytosol] + 0.773903 diphosphate(3-) [cytosol]

153. Phosphatidylserine decarboxylase (n-C16:0) (__Ecoli_panGEMs__PSD160)
   hydron + Phosphatidylserine (dihexadecanoyl, n-C16:0) => CO2 + 1,2-dihexadecanoyl-sn-glycero-3-phosphoethanolamine zwitterion  (cytosol)
   Genes: PLFGEGPH_04087

154. Phosphatidylserine decarboxylase (n-C16:1) (__Ecoli_panGEMs__PSD161)
   hydron + Phosphatidylserine (dihexadec-9-enoyl, n-C16:1) => CO2 + Phosphatidylethanolamine (dihexadec-9enoyl, n-C16:1)  (cytosol)
   Genes: PLFGEGPH_04087

155. Cyclopropane fatty acid synthase (Phosphatidylethanolamine, n-C16:0) (__Ecoli_panGEMs__CFAS160E)
   2 (S)-S-adenosyl-L-methionine + Phosphatidylethanolamine (dihexadec-9enoyl, n-C16:1) => 2 S-adenosyl-L-homocysteine zwitterion + Cyclopropane phosphatidylethanolamine (dihexadec-9,10-cyclo-anoyl, n-C16:0 cyclo) + 2 hydron  (cytosol)
   Genes: PLFGEGPH_01571

156. S-adenosyl-L-methionine:adenine in DNA N6-methyltransferase (__Ecoli_panGEMs__R02961)
   Ecoli_panGEMs__C00821 + (S)-S-adenosyl-L-methionine <=> Ecoli_panGEMs__C03391 + S-adenosyl-L-homocysteine zwitterion  (cytosol)
   Genes: PLFGEGPH_04278

157. Phosphatidylserine decarboxylase (n-C18:0) (__Ecoli_panGEMs__PSD180)
   hydron + Phosphatidylserine (dioctadecanoyl, n-C18:0) => CO2 + 1,2-distearoylphosphatidylethanolamine zwitterion  (cytosol)
   Genes: PLFGEGPH_04087

158. FAD reductase (__Ecoli_panGEMs__FADRx2)
   FAD + hydron + NADPH(4-) => FADH2(2-) + NADP(3-)  (cytosol)
   Genes: PLFGEGPH_02680 and PLFGEGPH_02679

159. Fe-enterobactin reduction (Fe(III)-unloading) (__Ecoli_panGEMs__FEENTERR1)
   FADH2(2-) + 2 Fe-enterobactin => 2 enterobactin + FAD + 2 iron(2+) + 2 hydron  (cytosol)

160. SUF [2Fe-2S] Synthesis (__Ecoli_panGEMs__S2FE2SS)
   ATP(4-) + FADH2(2-) + 2 iron(2+) + H2O + SufBCD scaffold complex + 2 SufSE with bound sulfur => ADP(3-) + FAD + 7 hydron + phosphate + SufBCD with bound [2Fe-2S] cluster + 2 SufSE sulfur acceptor complex  (cytosol)
   Genes: PLFGEGPH_01590 and PLFGEGPH_01593 and PLFGEGPH_01591 and PLFGEGPH_01592 and PLFGEGPH_01589

161. SUF [2Fe-2S] Transfer (__Ecoli_panGEMs__S2FE2ST)
   4 hydron + SufBCD with bound [2Fe-2S] cluster => di-mu-sulfido-diiron(2+) + SufBCD scaffold complex  (cytosol)
   Genes: PLFGEGPH_01592 and PLFGEGPH_01591 and PLFGEGPH_01594 and PLFGEGPH_01593

162. Biotin synthase (__Ecoli_panGEMs__BTS5)
   di-mu-sulfido-diiron(2+) + (S)-S-adenosyl-L-methionine + (4R,5S)-dethiobiotin(1-) => [2Fe-1S] desulfurated iron-sulfur cluster + biotinate + 5'-deoxyadenosine + hydron + L-methionine  (cytosol)
   Genes: PLFGEGPH_00673

163. SUF [2Fe-2S] regeneration (__Ecoli_panGEMs__S2FE2SR)
   [2Fe-1S] desulfurated iron-sulfur cluster + ATP(4-) + H2O + SufBCD scaffold complex + SufSE with bound sulfur => ADP(3-) + 5 hydron + phosphate + SufBCD with bound [2Fe-2S] cluster + SufSE sulfur acceptor complex  (cytosol)
   Genes: PLFGEGPH_01590 and PLFGEGPH_01589 and PLFGEGPH_01592 and PLFGEGPH_01591 and PLFGEGPH_01593

164. SUF [2Fe-2S] Synthesis II (__Ecoli_panGEMs__S2FE2SS2)
   ATP(4-) + FADH2(2-) + 2 iron(2+) + H2O + SufBCD with bound [2Fe-2S] cluster + 2 SufSE with bound sulfur => ADP(3-) + FAD + 7 hydron + phosphate + SufBCD with two bound [2Fe-2S] clusters + 2 SufSE sulfur acceptor complex  (cytosol)
   Genes: PLFGEGPH_01590 and PLFGEGPH_01593 and PLFGEGPH_01591 and PLFGEGPH_01592 and PLFGEGPH_01589

165. SUF [4Fe-4S] Reduction (__Ecoli_panGEMs__S4FE4SR)
   FADH2(2-) + 2 hydron + SufBCD with two bound [2Fe-2S] clusters => FAD + SufBCD with bound [4Fe-4S] cluster  (cytosol)
   Genes: PLFGEGPH_01592 and PLFGEGPH_01591 and PLFGEGPH_01593

166. SUF [4Fe-4S] Transfer (__Ecoli_panGEMs__S4FE4ST)
   4 hydron + SufBCD with bound [4Fe-4S] cluster => tetra-mu3-sulfido-tetrairon(2+) + SufBCD scaffold complex  (cytosol)
   Genes: PLFGEGPH_01592 and PLFGEGPH_01591 and PLFGEGPH_01594 and PLFGEGPH_01593

167. Lipoate synthase (__Ecoli_panGEMs__LIPOS)
   tetra-mu3-sulfido-tetrairon(2+) + 2 (S)-S-adenosyl-L-methionine + hydron + NAD(1-) + Octanoate (protein bound) => di-mu-sulfido-diiron(2+) + 2 5'-deoxyadenosine + 2 iron(2+) + Lipoate (protein bound) + 2 L-methionine + NADH(2-)  (cytosol)
   Genes: PLFGEGPH_00528

168. ISC [2Fe-2S] Synthesis (__Ecoli_panGEMs__I2FE2SS)
   FADH2(2-) + 2 iron(2+) + 2 IscS with bound sulfur + IscU scaffold protein => FAD + 6 hydron + 2 IscS sulfur acceptor protein + IscU with bound [2Fe-2S] cluster  (cytosol)
   Genes: PLFGEGPH_02451 and PLFGEGPH_02450

169. ISC Cysteine desulfuration (__Ecoli_panGEMs__ICYSDS)
   L-cysteine zwitterion + IscS sulfur acceptor protein => L-alanine + IscS with bound sulfur  (cytosol)
   Genes: PLFGEGPH_02451

170. MoaD sulfuration (nadh, assumed) (__Ecoli_panGEMs__MOADSUx)
   IscS with bound sulfur + MoaD Protein with bound AMP + NADH(2-) => adenosine 5'-monophosphate(2-) + IscS sulfur acceptor protein + MoaD Protein with thiocarboxylate + NAD(1-)  (cytosol)
   Genes: PLFGEGPH_00682 and PLFGEGPH_02451

171. Molybdopterin synthase (__Ecoli_panGEMs__MPTS)
   Cyclic pyranopterin monophosphate + copper(2+) + 2 MoaD Protein with thiocarboxylate => 5 hydron + 2 MoaD Protein with carboxylate + Molybdopterin  (cytosol)
   Genes: PLFGEGPH_00683 and PLFGEGPH_00682

172. Molybdopterin synthase sulfurylase (__Ecoli_panGEMs__MPTSS)
   ATP(4-) + hydron + MoaD Protein with carboxylate => MoaD Protein with bound AMP + diphosphate(3-)  (cytosol)
   Genes: PLFGEGPH_00724

173. Molybdopterin adenylyltransferase (__Ecoli_panGEMs__MPTAT)
   ATP(4-) + hydron + Molybdopterin => Adenylated molybdopterin + diphosphate(3-)  (cytosol)
   Genes: PLFGEGPH_00008

174. Bis-molybdenum cofactor synthase (__Ecoli_panGEMs__BMOCOS)
   Molybdenum cofactor + Adenylated molybdopterin => adenosine 5'-monophosphate(2-) + Bis-molybdenum cofactor + copper(2+)  (cytosol)
   Genes: PLFGEGPH_00725

175. Bis-molybdopterin guanine dinucleotide synthase (single GDP) (__Ecoli_panGEMs__BMOGDS1)
   Bis-molybdenum cofactor + GTP(4-) + hydron => Bis-molybdopterin mono-guanine dinucleotide + diphosphate(3-)  (cytosol)
   Genes: PLFGEGPH_03771 or (PLFGEGPH_03771 and PLFGEGPH_03770)

176. Bis-molybdopterin guanine dinucleotide synthase (__Ecoli_panGEMs__BMOGDS2)
   Bis-molybdopterin mono-guanine dinucleotide + GTP(4-) + hydron => Bis-molybdopterin guanine dinucleotide + diphosphate(3-)  (cytosol)
   Genes: (PLFGEGPH_03771 and PLFGEGPH_03770) or PLFGEGPH_03771

177. Tungsten bispterin cofactor synthase (__Ecoli_panGEMs__BWCOS)
   Adenylated molybdopterin + Tungsten binding cofactor => adenosine 5'-monophosphate(2-) + Tungsten bispterin cofactor + copper(2+)  (cytosol)
   Genes: PLFGEGPH_00725

178. Tungsten bispterin guanine dinucleotide synthase (single GDP) (__Ecoli_panGEMs__BWCOGDS1)
   Tungsten bispterin cofactor + GTP(4-) + hydron => Tungsten bispterin cofactor mono-guanine dinucleotide + diphosphate(3-)  (cytosol)
   Genes: (PLFGEGPH_03771 and PLFGEGPH_03770) or PLFGEGPH_03771

179. Tungsten bispterin guanine dinucleotide synthase (__Ecoli_panGEMs__BWCOGDS2)
   Tungsten bispterin cofactor mono-guanine dinucleotide + GTP(4-) + hydron => Tungsten bispterin cofactor guanine dinucleotide + diphosphate(3-)  (cytosol)
   Genes: (PLFGEGPH_03771 and PLFGEGPH_03770) or PLFGEGPH_03771

180. Tungsten pterin cofactor synthase (__Ecoli_panGEMs__WCOS)
   2 hydron + Adenylated molybdopterin + tungstate => adenosine 5'-monophosphate(2-) + copper(2+) + H2O + Tungsten binding cofactor  (cytosol)
   Genes: PLFGEGPH_00725

181. Molybdenum cofactor synthase (__Ecoli_panGEMs__MOCOS)
   2 hydron + molybdate + Adenylated molybdopterin => adenosine 5'-monophosphate(2-) + copper(2+) + H2O + Molybdenum cofactor  (cytosol)
   Genes: PLFGEGPH_00725

182. Molybdopterin guanine dinucleotide synthase (__Ecoli_panGEMs__MOGDS)
   GTP(4-) + hydron + Molybdenum cofactor => Molybdopterin guanine dinucleotide + diphosphate(3-)  (cytosol)
   Genes: (PLFGEGPH_03771 and PLFGEGPH_03770) or PLFGEGPH_03771

183. Molybdopterin cytidine dinucleotide synthase (__Ecoli_panGEMs__MOCDS)
   CTP(4-) + hydron + Molybdenum cofactor => Molybdopterin cytosine dinucleotide + diphosphate(3-)  (cytosol)
   Genes: PLFGEGPH_02794

184. Enoyl-[acyl-carrier-protein] reductase (NADH) (n-C14:0) (__Ecoli_panGEMs__EAR140x)
   hydron + NADH(2-) + Trans-Tetradec-2-enoyl-[acyl-carrier protein] => Myristoyl-ACP (n-C14:0ACP) + NAD(1-)  (cytosol)
   Genes: PLFGEGPH_01194

185. Endotoxin Synthesis (myristoyl transferase) (__Ecoli_panGEMs__EDTXS4)
   KDO(2)-lipid IV(A) with palmitoleoyl + Myristoyl-ACP (n-C14:0ACP) => Acyl carrier protein + Cold adapted KDO(2)-lipid (A)  (cytosol)
   Genes: PLFGEGPH_01768

186. Glycerol-3-phosphate acyltransferase (C14:0) (__Ecoli_panGEMs__G3PAT140)
   sn-glycerol 3-phosphate(2-) + Myristoyl-ACP (n-C14:0ACP) => 1-tetradecanoyl-sn-glycerol 3-phosphate + Acyl carrier protein  (cytosol)
   Genes: PLFGEGPH_00991 and PLFGEGPH_03962

187. 1-tetradecanoyl-sn-glycerol 3-phosphate O-acyltransferase (n-C14:0) (__Ecoli_panGEMs__AGPAT140)
   1-tetradecanoyl-sn-glycerol 3-phosphate + Myristoyl-ACP (n-C14:0ACP) => Acyl carrier protein + 1,2-dimyrsitoylphosphatidate(2-)  (cytosol)
   Genes: PLFGEGPH_02929

188. 3-oxoacyl-[acyl-carrier-protein] synthase (n-C16:0) (__Ecoli_panGEMs__3OAS160)
   hydron + Malonyl-[acyl-carrier protein] + Myristoyl-ACP (n-C14:0ACP) => 3-Oxohexadecanoyl-[acyl-carrier protein] + Acyl carrier protein + CO2  (cytosol)
   Genes: PLFGEGPH_02239 or PLFGEGPH_00992

189. Fatty-acyl-ACP hydrolase (__Ecoli_panGEMs__FA140ACPHi)
   H2O + Myristoyl-ACP (n-C14:0ACP) => Acyl carrier protein + hydron + tetradecanoate  (cytosol)
   Genes: PLFGEGPH_00301

190. Enoyl-[acyl-carrier-protein] reductase (NADPH) (n-C16:1) (__Ecoli_panGEMs__EAR161y)
   hydron + NADPH(4-) + Trans-3-cis-9-palmitoleoyl-[acyl-carrier protein] => Cis-hexadec-9-enoyl-[acyl-carrier protein] (n-C16:1) + NADP(3-)  (cytosol)
   Genes: PLFGEGPH_01194

191. Glycerol-3-phosphate acyltransferase (C16:1) (__Ecoli_panGEMs__G3PAT161)
   sn-glycerol 3-phosphate(2-) + Cis-hexadec-9-enoyl-[acyl-carrier protein] (n-C16:1) => 1-hexadec-9-enoyl-sn-glycerol 3-phosphate + Acyl carrier protein  (cytosol)
   Genes: PLFGEGPH_00991 and PLFGEGPH_03962

192. 1-hexadec-7-enoyl-sn-glycerol 3-phosphate O-acyltransferase (n-C16:1) (__Ecoli_panGEMs__AGPAT161)
   1-hexadec-9-enoyl-sn-glycerol 3-phosphate + Cis-hexadec-9-enoyl-[acyl-carrier protein] (n-C16:1) => Acyl carrier protein + 1,2-dihexadec-9-enoyl-sn-glycerol 3-phosphate  (cytosol)
   Genes: PLFGEGPH_02929

193. Fatty-acyl-ACP hydrolase (__Ecoli_panGEMs__FA161ACPHi)
   H2O + Cis-hexadec-9-enoyl-[acyl-carrier protein] (n-C16:1) => Acyl carrier protein + hydron + palmitoleate  (cytosol)
   Genes: PLFGEGPH_00301

194. 3-oxoacyl-[acyl-carrier-protein] synthase (n-C14:0) (__Ecoli_panGEMs__3OAS140)
   Dodecanoyl-ACP (n-C12:0ACP) + hydron + Malonyl-[acyl-carrier protein] => 3-Oxotetradecanoyl-[acyl-carrier protein] + Acyl carrier protein + CO2  (cytosol)
   Genes: PLFGEGPH_02239 or PLFGEGPH_00992

195. Enoyl-[acyl-carrier-protein] reductase (NADPH) (n-C10:0) (__Ecoli_panGEMs__EAR100y)
   hydron + NADPH(4-) + Trans-Dec-2-enoyl-[acyl-carrier protein] => Decanoyl-ACP (n-C10:0ACP) + NADP(3-)  (cytosol)
   Genes: PLFGEGPH_01194

196. Fatty-acyl-ACP hydrolase (__Ecoli_panGEMs__FA100ACPHi)
   Decanoyl-ACP (n-C10:0ACP) + H2O => Acyl carrier protein + decanoate + hydron  (cytosol)
   Genes: PLFGEGPH_00301

197. Enoyl-[acyl-carrier-protein] reductase (NADH) (n-C12:1) (__Ecoli_panGEMs__EAR121x)
   hydron + NADH(2-) + Trans-3-cis-5-dodecenoyl-[acyl-carrier protein] => Cis-dodec-5-enoyl-[acyl-carrier protein] (n-C12:1) + NAD(1-)  (cytosol)
   Genes: PLFGEGPH_01194

198. Sirohydrochlorin dehydrogenase (NAD) (__Ecoli_panGEMs__SHCHD2)
   precorrin-2(7-) + NAD(1-) => hydron + NADH(2-) + Sirohydrochlorin  (cytosol)
   Genes: PLFGEGPH_03277

199. Phosphatidylserine decarboxylase (n-C14:1) (__Ecoli_panGEMs__PSD141)
   hydron + Phosphatidylserine (ditetradec-7-enoyl, n-C14:1) => CO2 + Phosphatidylethanolamine (ditetradec-7-enoyl, n-C14:1)  (cytosol)
   Genes: PLFGEGPH_04087

200. Enoyl-[acyl-carrier-protein] reductase (NADH) (n-C10:0) (__Ecoli_panGEMs__EAR100x)
   hydron + NADH(2-) + Trans-Dec-2-enoyl-[acyl-carrier protein] => Decanoyl-ACP (n-C10:0ACP) + NAD(1-)  (cytosol)
   Genes: PLFGEGPH_01194

201. 4-amino-2-methyl-5-phosphomethylpyrimidine synthetase (__Ecoli_panGEMs__AMPMS2)
   5-amino-1-(5-phospho-D-ribosyl)imidazole + H2O + NAD(1-) => 4-amino-2-methyl-5-phosphonatooxymethylpyrimidine(2-) + 2 formate + 3 hydron + NADH(2-)  (cytosol)
   Genes: PLFGEGPH_03911

202. Enoyl-[acyl-carrier-protein] reductase (NADH) (n-C12:0) (__Ecoli_panGEMs__EAR120x)
   hydron + NADH(2-) + Trans-Dodec-2-enoyl-[acyl-carrier protein] => Dodecanoyl-ACP (n-C12:0ACP) + NAD(1-)  (cytosol)
   Genes: PLFGEGPH_01194

203. Glycerol-3-phosphate acyltransferase (C12:0) (__Ecoli_panGEMs__G3PAT120)
   Dodecanoyl-ACP (n-C12:0ACP) + sn-glycerol 3-phosphate(2-) => 1-lauroyl-sn-glycerol 3-phosphate(2-) + Acyl carrier protein  (cytosol)
   Genes: PLFGEGPH_00991 and PLFGEGPH_03962

204. Fatty-acyl-ACP hydrolase (__Ecoli_panGEMs__FA120ACPHi)
   Dodecanoyl-ACP (n-C12:0ACP) + H2O => Acyl carrier protein + dodecanoate + hydron  (cytosol)
   Genes: PLFGEGPH_00301

205. 2-acyl-glycerophospho-ethanolamine acyltransferase (n-C12:0) (__Ecoli_panGEMs__2AGPEAT120)
   2-Acyl-sn-glycero-3-phosphoethanolamine (n-C12:0) + ATP(4-) + dodecanoate => adenosine 5'-monophosphate(2-) + Phosphatidylethanolamine (didodecanoyl, n-C12:0) + diphosphate(3-)  (cytosol)
   Genes: PLFGEGPH_02753

206. 2-acyl-glycerophospho-glycerol acyltransferase (n-C12:0) (__Ecoli_panGEMs__2AGPGAT120)
   2-Acyl-sn-glycero-3-phosphoglycerol (n-C12:0) + ATP(4-) + dodecanoate => adenosine 5'-monophosphate(2-) + Phosphatidylglycerol (didodecanoyl, n-C12:0) + diphosphate(3-)  (cytosol)
   Genes: PLFGEGPH_02753

207. Enoyl-[acyl-carrier-protein] reductase (NADH) (n-C16:0) (__Ecoli_panGEMs__EAR160x)
   hydron + NADH(2-) + Trans-Hexadec-2-enoyl-[acyl-carrier protein] => NAD(1-) + Palmitoyl-ACP (n-C16:0ACP)  (cytosol)
   Genes: PLFGEGPH_01194

208. Fatty-acyl-ACP hydrolase (__Ecoli_panGEMs__FA160ACPHi)
   H2O + Palmitoyl-ACP (n-C16:0ACP) => Acyl carrier protein + hydron + hexadecanoate  (cytosol)
   Genes: PLFGEGPH_00301

209. Enoyl-[acyl-carrier-protein] reductase (NADPH) (n-C14:0) (__Ecoli_panGEMs__EAR140y)
   hydron + NADPH(4-) + Trans-Tetradec-2-enoyl-[acyl-carrier protein] => Myristoyl-ACP (n-C14:0ACP) + NADP(3-)  (cytosol)
   Genes: PLFGEGPH_01194

210. Acyl-(acyl carrier protein):phosphate acyltransferase (C14:0) (__Ecoli_panGEMs__ACPPAT140)
   hydron + Myristoyl-ACP (n-C14:0ACP) + phosphate => Acyl carrier protein + Tetradecanoyl-phosphate (n-C14:0)  (cytosol)
   Genes: PLFGEGPH_00991 and PLFGEGPH_00987

211. Acyl-phosphate:glycerol-3-phosphate acyltransferase (C14:0) (__Ecoli_panGEMs__APG3PAT140)
   sn-glycerol 3-phosphate(2-) + Tetradecanoyl-phosphate (n-C14:0) => 1-tetradecanoyl-sn-glycerol 3-phosphate + hydron + phosphate  (cytosol)
   Genes: PLFGEGPH_02969

212. Phosphatidylserine decarboxylase (n-C12:0) (__Ecoli_panGEMs__PSD120)
   hydron + Phosphatidylserine (didodecanoyl, n-C12:0) => CO2 + Phosphatidylethanolamine (didodecanoyl, n-C12:0)  (cytosol)
   Genes: PLFGEGPH_04087

213. Enoyl-[acyl-carrier-protein] reductase (NADH) (n-C4:0) (__Ecoli_panGEMs__EAR40x)
   But-2-enoyl-[acyl-carrier protein] + hydron + NADH(2-) => Butyryl-ACP (n-C4:0ACP) + NAD(1-)  (cytosol)
   Genes: PLFGEGPH_01194

214. Gamma-hydroxybutyrate dehydrogenase (NADH) (__Ecoli_panGEMs__GHBDHx)
   hydron + NADH(2-) + 4-oxobutanoate <=> Gamma-hydroxybutyrate + NAD(1-)  (cytosol)
   Genes: PLFGEGPH_03797

215. glyceraldehyde-3-phosphate dehydrogenase (GAPD:2)
   glyceraldehyde 3-phosphate(2-) + NAD(1-) + phosphate <=> 3-phosphonato-D-glyceroyl phosphate(4-) + hydron + NADH(2-)  (cytosol)
   Genes: PLFGEGPH_01323

216. Phosphatidylserine decarboxylase (n-C18:1) (__Ecoli_panGEMs__PSD181)
   hydron + Phosphatidylserine (dioctadec-11-enoyl, n-C18:1) => CO2 + Phosphatidylethanolamine (dioctadec-11-enoyl, n-C18:1)  (cytosol)
   Genes: PLFGEGPH_04087

217. Cyclopropane fatty acid synthase (Phosphatidylethanolamine, n-C18:0) (__Ecoli_panGEMs__CFAS180E)
   2 (S)-S-adenosyl-L-methionine + Phosphatidylethanolamine (dioctadec-11-enoyl, n-C18:1) => 2 S-adenosyl-L-homocysteine zwitterion + Cyclopropane phosphatidylethanolamine (dioctadec-11,12-cyclo-anoyl, n-C18:0 cyclo) + 2 hydron  (cytosol)
   Genes: PLFGEGPH_01571

218. Enoyl-[acyl-carrier-protein] reductase (NADH) (n-C6:0) (__Ecoli_panGEMs__EAR60x)
   hydron + NADH(2-) + Trans-Hex-2-enoyl-[acyl-carrier protein] => Hexanoyl-ACP (n-C6:0ACP) + NAD(1-)  (cytosol)
   Genes: PLFGEGPH_01194

219. Enoyl-[acyl-carrier-protein] reductase (NADH) (n-C8:0) (__Ecoli_panGEMs__EAR80x)
   hydron + NADH(2-) + Trans-Oct-2-enoyl-[acyl-carrier protein] => NAD(1-) + Octanoyl-ACP (n-C8:0ACP)  (cytosol)
   Genes: PLFGEGPH_01194

220. Lipoyl(octanoyl) transferase (__Ecoli_panGEMs__LIPOCT)
   hydron + Octanoyl-ACP (n-C8:0ACP) => Acyl carrier protein + Octanoate (protein bound)  (cytosol)
   Genes: PLFGEGPH_00530

221. NADH peroxidase (NADHPO), EC 1.11.1.1
   hydrogen peroxide + hydron + NADH(2-) => 2 H2O + NAD(1-)  (cytosol)
   Genes: PLFGEGPH_00506 and PLFGEGPH_00505
   Rhea 18509

222. Pyruvate synthase (__Ecoli_panGEMs__POR5)
   coenzyme A(4-) + 2 Flavodoxin semi oxidized + pyruvate <=> acetyl-CoA(4-) + CO2 + 2 Flavodoxin reduced + hydron  (cytosol)
   Genes: (PLFGEGPH_01283 and PLFGEGPH_00581) or (PLFGEGPH_01283 and PLFGEGPH_02812)

223. 2C-methyl-D-erythritol 2,4 cyclodiphosphate dehydratase (__Ecoli_panGEMs__MECDPDH5)
   2-C-methyl-D-erythritol 2,4-cyclic diphosphate(2-) + 2 Flavodoxin reduced + hydron => 2 Flavodoxin semi oxidized + (2E)-4-hydroxy-3-methylbut-2-enyl diphosphate(3-) + H2O  (cytosol)
   Genes: (PLFGEGPH_02436 and PLFGEGPH_02812) or (PLFGEGPH_02436 and PLFGEGPH_00581)

224. Flavodoxin reductase (NADPH) (__Ecoli_panGEMs__FLDR2)
   2 Flavodoxin semi oxidized + NADPH(4-) => 2 Flavodoxin reduced + hydron + NADP(3-)  (cytosol)
   Genes: (PLFGEGPH_03842 and PLFGEGPH_02812) or (PLFGEGPH_03842 and PLFGEGPH_00581)

225. Ribonucleoside-triphosphate reductase (ATP) (flavodoxin) (__Ecoli_panGEMs__RNTR1c2)
   ATP(4-) + 2 Flavodoxin reduced + 2 hydron => dATP(4-) + 2 Flavodoxin semi oxidized + H2O  (cytosol)
   Genes: (PLFGEGPH_03842 and PLFGEGPH_00581 and PLFGEGPH_04163 and PLFGEGPH_04162) or (PLFGEGPH_03842 and PLFGEGPH_02812 and PLFGEGPH_04163 and PLFGEGPH_04162) or (PLFGEGPH_00581 and PLFGEGPH_04163) or (PLFGEGPH_02812 and PLFGEGPH_04163)

226. Ribonucleoside-triphosphate reductase (GTP) (flavodoxin) (__Ecoli_panGEMs__RNTR2c2)
   2 Flavodoxin reduced + GTP(4-) + 2 hydron => dGTP(4-) + 2 Flavodoxin semi oxidized + H2O  (cytosol)
   Genes: (PLFGEGPH_03842 and PLFGEGPH_02812 and PLFGEGPH_04163 and PLFGEGPH_04162) or (PLFGEGPH_02812 and PLFGEGPH_04163) or (PLFGEGPH_03842 and PLFGEGPH_00581 and PLFGEGPH_04163 and PLFGEGPH_04162) or (PLFGEGPH_00581 and PLFGEGPH_04163)